Fatty acid metabolism - Lautropia mirabilis
KEGG pathway lmir01212
Organism: Lautropia mirabilis (Prokaryotes > Bacteria > Betaproteobacteria > Lautropia)
Derived from the reference map by orthology, which does not show that the pathway is active here.
Only part of this genome's gene assignments is listed here.
Class: Pathway map

Fatty acid biosynthesis, elongation (module M00083, complete in this genome)
1) Acetyl-[acyl-carrier protein] + Malonyl-[acyl-carrier protein] => Acetoacetyl-[acp]. Acetyl-[acyl-carrier protein] + Malonyl-[acyl-carrier protein] <=> Acetoacetyl-[acp] + CO2 + Acyl-carrier protein (R04355, EC 2.3.1.179, 2.3.1.41). Catalysed by 3-oxoacyl-[acyl-carrier-protein] synthase I: fabF_2 (NCTC12852_00046), fabB (NCTC12852_01028); 3-oxoacyl-[acyl-carrier-protein] synthase II: fabF_1 (NCTC12852_00043), fabF_3 (NCTC12852_01972).
2) Acetoacetyl-[acp] => (3R)-3-Hydroxybutanoyl-[acyl-carrier protein]. (3R)-3-Hydroxybutanoyl-[acyl-carrier protein] + NADP+ <=> Acetoacetyl-[acp] + NADPH + H+ (R04533, EC 1.1.1.100). Catalysed by 3-oxoacyl-[acyl-carrier protein] reductase: fabG_1 (NCTC12852_00044), fabG_4 (NCTC12852_01974), fabG_5 (NCTC12852_02428), fabG_6 (NCTC12852_02569).
3) (3R)-3-Hydroxybutanoyl-[acyl-carrier protein] => But-2-enoyl-[acyl-carrier protein]. (3R)-3-Hydroxybutanoyl-[acyl-carrier protein] <=> But-2-enoyl-[acyl-carrier protein] + H2O (R04428, EC 4.2.1.59). Catalysed by 3-hydroxyacyl-[acyl-carrier protein] dehydratase / trans-2-decenoyl-[acyl-carrier protein] isomerase: fabA (NCTC12852_01029); 3-hydroxyacyl-[acyl-carrier-protein] dehydratase: fabZ (NCTC12852_01665).
4) But-2-enoyl-[acyl-carrier protein] => Butyryl-[acp]. Butyryl-[acp] + NAD+ <=> But-2-enoyl-[acyl-carrier protein] + NADH + H+ (R04429, EC 1.3.1.9). Catalysed by enoyl-[acyl-carrier protein] reductase I: fabI (NCTC12852_01468). Alternatively: Butyryl-[acp] + NADP+ <=> But-2-enoyl-[acyl-carrier protein] + NADPH + H+ (R04430, EC 1.3.1.10). Catalysed by enoyl-[acyl-carrier protein] reductase I: fabI.
5) Butyryl-[acp] + Malonyl-[acyl-carrier protein] => 3-Oxohexanoyl-[acp]. Butyryl-[acp] + Malonyl-[acyl-carrier protein] <=> 3-Oxohexanoyl-[acp] + CO2 + Acyl-carrier protein (R04952, EC 2.3.1.179, 2.3.1.41). Catalysed by 3-oxoacyl-[acyl-carrier-protein] synthase I: fabF_2, fabB; 3-oxoacyl-[acyl-carrier-protein] synthase II: fabF_1, fabF_3.
6) 3-Oxohexanoyl-[acp] => (3R)-3-Hydroxyhexanoyl-[acyl-carrier protein]. (3R)-3-Hydroxyhexanoyl-[acyl-carrier protein] + NADP+ <=> 3-Oxohexanoyl-[acp] + NADPH + H+ (R04953, EC 1.1.1.100). Catalysed by 3-oxoacyl-[acyl-carrier protein] reductase: fabG_1, fabG_4, fabG_5, fabG_6.
7) (3R)-3-Hydroxyhexanoyl-[acyl-carrier protein] => trans-Hex-2-enoyl-[acp]. (3R)-3-Hydroxyhexanoyl-[acyl-carrier protein] <=> trans-Hex-2-enoyl-[acp] + H2O (R04954, EC 4.2.1.59). Catalysed by 3-hydroxyacyl-[acyl-carrier protein] dehydratase / trans-2-decenoyl-[acyl-carrier protein] isomerase: fabA; 3-hydroxyacyl-[acyl-carrier-protein] dehydratase: fabZ.
8) trans-Hex-2-enoyl-[acp] => Hexanoyl-[acp]. Hexanoyl-[acp] + NAD+ <=> trans-Hex-2-enoyl-[acp] + NADH + H+ (R04955, EC 1.3.1.9). Catalysed by enoyl-[acyl-carrier protein] reductase I: fabI. Alternatively: Hexanoyl-[acp] + NADP+ <=> trans-Hex-2-enoyl-[acp] + NADPH + H+ (R04956, EC 1.3.1.10). Catalysed by enoyl-[acyl-carrier protein] reductase I: fabI.
9) Hexanoyl-[acp] + Malonyl-[acyl-carrier protein] => 3-Oxooctanoyl-[acp]. Hexanoyl-[acp] + Malonyl-[acyl-carrier protein] <=> 3-Oxooctanoyl-[acp] + CO2 + Acyl-carrier protein (R04957, EC 2.3.1.179, 2.3.1.41). Catalysed by 3-oxoacyl-[acyl-carrier-protein] synthase I: fabF_2, fabB; 3-oxoacyl-[acyl-carrier-protein] synthase II: fabF_1, fabF_3.
10) 3-Oxooctanoyl-[acp] => (3R)-3-Hydroxyoctanoyl-[acyl-carrier protein]. (3R)-3-Hydroxyoctanoyl-[acyl-carrier protein] + NADP+ <=> 3-Oxooctanoyl-[acp] + NADPH + H+ (R04536, EC 1.1.1.100). Catalysed by 3-oxoacyl-[acyl-carrier protein] reductase: fabG_1, fabG_4, fabG_5, fabG_6.
11) (3R)-3-Hydroxyoctanoyl-[acyl-carrier protein] => trans-Oct-2-enoyl-[acp]. (3R)-3-Hydroxyoctanoyl-[acyl-carrier protein] <=> trans-Oct-2-enoyl-[acp] + H2O (R04537, EC 4.2.1.59). Catalysed by 3-hydroxyacyl-[acyl-carrier protein] dehydratase / trans-2-decenoyl-[acyl-carrier protein] isomerase: fabA; 3-hydroxyacyl-[acyl-carrier-protein] dehydratase: fabZ.
12) trans-Oct-2-enoyl-[acp] => Octanoyl-[acp]. Octanoyl-[acp] + NAD+ <=> trans-Oct-2-enoyl-[acp] + NADH + H+ (R04958, EC 1.3.1.9). Catalysed by enoyl-[acyl-carrier protein] reductase I: fabI. Alternatively: Octanoyl-[acp] + NADP+ <=> trans-Oct-2-enoyl-[acp] + NADPH + H+ (R04959, EC 1.3.1.10). Catalysed by enoyl-[acyl-carrier protein] reductase I: fabI.
13) Octanoyl-[acp] + Malonyl-[acyl-carrier protein] => 3-Oxodecanoyl-[acp]. Octanoyl-[acp] + Malonyl-[acyl-carrier protein] <=> 3-Oxodecanoyl-[acp] + CO2 + Acyl-carrier protein (R04960, EC 2.3.1.179, 2.3.1.41). Catalysed by 3-oxoacyl-[acyl-carrier-protein] synthase I: fabF_2, fabB; 3-oxoacyl-[acyl-carrier-protein] synthase II: fabF_1, fabF_3.
14) 3-Oxodecanoyl-[acp] => (3R)-3-Hydroxydecanoyl-[acyl-carrier protein]. (3R)-3-Hydroxydecanoyl-[acyl-carrier protein] + NADP+ <=> 3-Oxodecanoyl-[acp] + NADPH (R04534, EC 1.1.1.100). Catalysed by 3-oxoacyl-[acyl-carrier protein] reductase: fabG_1, fabG_4, fabG_5, fabG_6.
15) (3R)-3-Hydroxydecanoyl-[acyl-carrier protein] => trans-Dec-2-enoyl-[acp]. (3R)-3-Hydroxydecanoyl-[acyl-carrier protein] <=> trans-Dec-2-enoyl-[acp] + H2O (R04535, EC 4.2.1.59). Catalysed by 3-hydroxyacyl-[acyl-carrier protein] dehydratase / trans-2-decenoyl-[acyl-carrier protein] isomerase: fabA; 3-hydroxyacyl-[acyl-carrier-protein] dehydratase: fabZ.
16) trans-Dec-2-enoyl-[acp] => Decanoyl-[acp]. Decanoyl-[acp] + NAD+ <=> trans-Dec-2-enoyl-[acp] + NADH + H+ (R04961, EC 1.3.1.9). Catalysed by enoyl-[acyl-carrier protein] reductase I: fabI. Alternatively: Decanoyl-[acp] + NADP+ <=> trans-Dec-2-enoyl-[acp] + NADPH + H+ (R04962, EC 1.3.1.10). Catalysed by enoyl-[acyl-carrier protein] reductase I: fabI.
17) Decanoyl-[acp] + Malonyl-[acyl-carrier protein] => 3-Oxododecanoyl-[acp]. Decanoyl-[acp] + Malonyl-[acyl-carrier protein] <=> 3-Oxododecanoyl-[acp] + CO2 + Acyl-carrier protein (R04963, EC 2.3.1.179, 2.3.1.41). Catalysed by 3-oxoacyl-[acyl-carrier-protein] synthase I: fabF_2, fabB; 3-oxoacyl-[acyl-carrier-protein] synthase II: fabF_1, fabF_3.
18) 3-Oxododecanoyl-[acp] => (3R)-3-Hydroxydodecanoyl-[acyl-carrier protein]. (3R)-3-Hydroxydodecanoyl-[acyl-carrier protein] + NADP+ <=> 3-Oxododecanoyl-[acp] + NADPH + H+ (R04964, EC 1.1.1.100). Catalysed by 3-oxoacyl-[acyl-carrier protein] reductase: fabG_1, fabG_4, fabG_5, fabG_6.
19) (3R)-3-Hydroxydodecanoyl-[acyl-carrier protein] => trans-Dodec-2-enoyl-[acp]. (3R)-3-Hydroxydodecanoyl-[acyl-carrier protein] <=> trans-Dodec-2-enoyl-[acp] + H2O (R04965, EC 4.2.1.59). Catalysed by 3-hydroxyacyl-[acyl-carrier protein] dehydratase / trans-2-decenoyl-[acyl-carrier protein] isomerase: fabA; 3-hydroxyacyl-[acyl-carrier-protein] dehydratase: fabZ.
20) trans-Dodec-2-enoyl-[acp] => Dodecanoyl-[acyl-carrier protein]. Dodecanoyl-[acyl-carrier protein] + NAD+ <=> trans-Dodec-2-enoyl-[acp] + NADH + H+ (R04724, EC 1.3.1.9). Catalysed by enoyl-[acyl-carrier protein] reductase I: fabI. Alternatively: Dodecanoyl-[acyl-carrier protein] + NADP+ <=> trans-Dodec-2-enoyl-[acp] + NADPH + H+ (R04725, EC 1.3.1.10). Catalysed by enoyl-[acyl-carrier protein] reductase I: fabI.
21) Dodecanoyl-[acyl-carrier protein] + Malonyl-[acyl-carrier protein] => 3-Oxotetradecanoyl-[acp]. Dodecanoyl-[acyl-carrier protein] + Malonyl-[acyl-carrier protein] <=> 3-Oxotetradecanoyl-[acp] + CO2 + Acyl-carrier protein (R04726, EC 2.3.1.179, 2.3.1.41). Catalysed by 3-oxoacyl-[acyl-carrier-protein] synthase I: fabF_2, fabB; 3-oxoacyl-[acyl-carrier-protein] synthase II: fabF_1, fabF_3.
22) 3-Oxotetradecanoyl-[acp] => (3R)-3-Hydroxytetradecanoyl-[acyl-carrier protein]. (3R)-3-Hydroxytetradecanoyl-[acyl-carrier protein] + NADP+ <=> 3-Oxotetradecanoyl-[acp] + NADPH + H+ (R04566, EC 1.1.1.100). Catalysed by 3-oxoacyl-[acyl-carrier protein] reductase: fabG_1, fabG_4, fabG_5, fabG_6.
23) (3R)-3-Hydroxytetradecanoyl-[acyl-carrier protein] => trans-Tetradec-2-enoyl-[acp]. (3R)-3-Hydroxytetradecanoyl-[acyl-carrier protein] <=> trans-Tetradec-2-enoyl-[acp] + H2O (R04568, EC 4.2.1.59). Catalysed by 3-hydroxyacyl-[acyl-carrier protein] dehydratase / trans-2-decenoyl-[acyl-carrier protein] isomerase: fabA; 3-hydroxyacyl-[acyl-carrier-protein] dehydratase: fabZ.
24) trans-Tetradec-2-enoyl-[acp] => Tetradecanoyl-[acp]. Tetradecanoyl-[acp] + NAD+ <=> trans-Tetradec-2-enoyl-[acp] + NADH + H+ (R04966, EC 1.3.1.9). Catalysed by enoyl-[acyl-carrier protein] reductase I: fabI. Alternatively: Tetradecanoyl-[acp] + NADP+ <=> trans-Tetradec-2-enoyl-[acp] + NADPH + H+ (R04967, EC 1.3.1.10). Catalysed by enoyl-[acyl-carrier protein] reductase I: fabI.
25) Tetradecanoyl-[acp] + Malonyl-[acyl-carrier protein] => 3-Oxohexadecanoyl-[acp]. Tetradecanoyl-[acp] + Malonyl-[acyl-carrier protein] <=> 3-Oxohexadecanoyl-[acp] + CO2 + Acyl-carrier protein (R04968, EC 2.3.1.179, 2.3.1.41). Catalysed by 3-oxoacyl-[acyl-carrier-protein] synthase I: fabF_2, fabB; 3-oxoacyl-[acyl-carrier-protein] synthase II: fabF_1, fabF_3.
26) 3-Oxohexadecanoyl-[acp] => (3R)-3-Hydroxypalmitoyl-[acyl-carrier protein]. (3R)-3-Hydroxypalmitoyl-[acyl-carrier protein] + NADP+ <=> 3-Oxohexadecanoyl-[acp] + NADPH + H+ (R04543, EC 1.1.1.100). Catalysed by 3-oxoacyl-[acyl-carrier protein] reductase: fabG_1, fabG_4, fabG_5, fabG_6.
27) (3R)-3-Hydroxypalmitoyl-[acyl-carrier protein] => trans-Hexadec-2-enoyl-[acp]. (3R)-3-Hydroxypalmitoyl-[acyl-carrier protein] <=> trans-Hexadec-2-enoyl-[acp] + H2O (R04544, EC 4.2.1.59). Catalysed by 3-hydroxyacyl-[acyl-carrier protein] dehydratase / trans-2-decenoyl-[acyl-carrier protein] isomerase: fabA; 3-hydroxyacyl-[acyl-carrier-protein] dehydratase: fabZ.
28) trans-Hexadec-2-enoyl-[acp] => Hexadecanoyl-[acp]. Hexadecanoyl-[acp] + NAD+ <=> trans-Hexadec-2-enoyl-[acp] + NADH + H+ (R04969, EC 1.3.1.9). Catalysed by enoyl-[acyl-carrier protein] reductase I: fabI. Alternatively: Hexadecanoyl-[acp] + NADP+ <=> trans-Hexadec-2-enoyl-[acp] + NADPH + H+ (R04970, EC 1.3.1.10). Catalysed by enoyl-[acyl-carrier protein] reductase I: fabI.

Fatty acid biosynthesis, initiation (module M00082, complete in this genome)
1) Acetyl-CoA => Malonyl-CoA. ATP + Acetyl-CoA + HCO3- <=> ADP + Orthophosphate + Malonyl-CoA (R00742, EC 6.4.1.2). Catalysed by acetyl-CoA carboxylase, biotin carboxylase subunit: accC_1 (NCTC12852_00931); acetyl-CoA carboxylase carboxyl transferase subunit alpha: accA (NCTC12852_02053); acetyl-CoA carboxylase carboxyl transferase subunit beta: accD (NCTC12852_01517); acetyl-CoA carboxylase biotin carboxyl carrier protein: accB (NCTC12852_00932); acetyl-CoA/propionyl-CoA/long-chain acyl-CoA carboxylase, biotin carboxylase, biotin carboxyl carrier protein: accC_2 (NCTC12852_02435).
2) Malonyl-CoA => Malonyl-[acyl-carrier protein]. Malonyl-CoA + Acyl-carrier protein <=> CoA + Malonyl-[acyl-carrier protein] (R01626, EC 2.3.1.39). Catalysed by [acyl-carrier-protein] S-malonyltransferase: fabD (NCTC12852_01975).
3) From the substrate of step 1: Acetyl-CoA => Acetyl-[acyl-carrier protein]. Reaction R01624.
4) Acetyl-[acyl-carrier protein] + Malonyl-[acyl-carrier protein] => Acetoacetyl-[acp]. Reaction R04355 (fabF_2, fabB, fabF_1, fabF_3), as in step 1 of module M00083.
Alternative to steps 3-4: Acetyl-CoA + Malonyl-[acyl-carrier protein] => Acetoacetyl-[acp]. Acetyl-CoA + Malonyl-[acyl-carrier protein] <=> Acetoacetyl-[acp] + CoA + CO2 (R10707, EC 2.3.1.180). Catalysed by 3-oxoacyl-[acyl-carrier-protein] synthase III: fabH (NCTC12852_01976).

Further reactions
trans-Hexadec-2-enoyl-CoA <=> (S)-3-Hydroxyhexadecanoyl-CoA. (S)-3-Hydroxyhexadecanoyl-CoA <=> trans-Hexadec-2-enoyl-CoA + H2O (R04738, EC 4.2.1.17). Catalysed by enoyl-CoA hydratase: echA8_1 (NCTC12852_00010).
trans-Tetradec-2-enoyl-CoA <=> (S)-3-Hydroxytetradecanoyl-CoA. (S)-3-Hydroxytetradecanoyl-CoA <=> trans-Tetradec-2-enoyl-CoA + H2O (R04740, EC 4.2.1.17). Catalysed by enoyl-CoA hydratase: echA8_1.
2-trans-Dodecenoyl-CoA <=> (S)-3-Hydroxydodecanoyl-CoA. (S)-3-Hydroxydodecanoyl-CoA <=> 2-trans-Dodecenoyl-CoA + H2O (R04170, EC 4.2.1.17). Catalysed by enoyl-CoA hydratase: echA8_1.
trans-Dec-2-enoyl-CoA <=> (S)-Hydroxydecanoyl-CoA. (S)-Hydroxydecanoyl-CoA <=> trans-Dec-2-enoyl-CoA + H2O (R04744, EC 4.2.1.17). Catalysed by enoyl-CoA hydratase: echA8_1.
trans-Oct-2-enoyl-CoA <=> (S)-3-Hydroxyoctanoyl-CoA. (S)-3-Hydroxyoctanoyl-CoA <=> trans-Oct-2-enoyl-CoA + H2O (R04746, EC 4.2.1.17). Catalysed by enoyl-CoA hydratase: echA8_1.
trans-Hex-2-enoyl-CoA <=> (S)-Hydroxyhexanoyl-CoA. (S)-Hydroxyhexanoyl-CoA <=> trans-Hex-2-enoyl-CoA + H2O (R04749, EC 4.2.1.17). Catalysed by enoyl-CoA hydratase: echA8_1.
3-Oxohexanoyl-CoA <=> Butanoyl-CoA + Acetyl-CoA. Acetyl-CoA + Butanoyl-CoA <=> CoA + 3-Oxohexanoyl-CoA (R01177, EC 2.3.1.9). Catalysed by acetyl-CoA C-acetyltransferase: thlA (NCTC12852_00396), NCTC12852_01561.
Crotonoyl-CoA <=> (S)-3-Hydroxybutanoyl-CoA. (S)-3-Hydroxybutanoyl-CoA <=> Crotonoyl-CoA + H2O (R03026, EC 4.2.1.17). Catalysed by enoyl-CoA hydratase: echA8_1.
Acetoacetyl-CoA <=> Acetyl-CoA. 2 Acetyl-CoA <=> CoA + Acetoacetyl-CoA (R00238, EC 2.3.1.9). Catalysed by acetyl-CoA C-acetyltransferase: thlA, NCTC12852_01561.
Hexadecanoic acid => Palmitoyl-CoA. ATP + Hexadecanoic acid + CoA <=> AMP + Palmitoyl-CoA + Diphosphate (R01280, EC 6.2.1.3). Catalysed by long-chain-fatty-acid---CoA ligase: fadD_1 (NCTC12852_01562), fadD_2 (NCTC12852_02593).
Hexadecanoyl-[acp] => 3-Oxostearoyl-[acp]. Hexadecanoyl-[acp] + Malonyl-[acyl-carrier protein] <=> 3-Oxostearoyl-[acp] + Acyl-carrier protein + CO2 (R07762, EC 2.3.1.179, 2.3.1.41). Catalysed by 3-oxoacyl-[acyl-carrier-protein] synthase I: fabF_2, fabB; 3-oxoacyl-[acyl-carrier-protein] synthase II: fabF_1, fabF_3.
3-Oxostearoyl-[acp] => (3R)-3-Hydroxyoctadecanoyl-[acyl-carrier protein]. 3-Oxostearoyl-[acp] + NADPH + H+ <=> (3R)-3-Hydroxyoctadecanoyl-[acyl-carrier protein] + NADP+ (R07763, EC 1.1.1.100). Catalysed by 3-oxoacyl-[acyl-carrier protein] reductase: fabG_1, fabG_4, fabG_5, fabG_6.
(3R)-3-Hydroxyoctadecanoyl-[acyl-carrier protein] => (2E)-Octadecenoyl-[acp]. (3R)-3-Hydroxyoctadecanoyl-[acyl-carrier protein] <=> (2E)-Octadecenoyl-[acp] + H2O (R07764, EC 2.3.1.-, 4.2.1.-). Catalysed by 3-hydroxyacyl-[acyl-carrier-protein] dehydratase: fabZ.
(2E)-Octadecenoyl-[acp] => Octadecanoyl-[acyl-carrier protein]. (2E)-Octadecenoyl-[acp] + NADH + H+ <=> Octadecanoyl-[acyl-carrier protein] + NAD+ (R07765, EC 1.3.1.9). Catalysed by enoyl-[acyl-carrier protein] reductase I: fabI.

Modules complete in this genome
beta-Oxidation, acyl-CoA synthesis (M00086)
Fatty acid biosynthesis, initiation (M00082)
Fatty acid biosynthesis, elongation (M00083)
